Metabolic pathways - Staphylococcus aureus subsp. aureus TCH60 (part 1 of 6)
KEGG pathway suq01100
Organism: Staphylococcus aureus subsp. aureus TCH60 (Prokaryotes > Bacteria > Bacilli > Staphylococcus)
Genes are placed on KEGG's reference pathway by orthology. The organism may not use every step.
Class: Pathway map

## Fatty acid biosynthesis, elongation (module M00083, complete in this genome)
(1) Acetyl-[acyl-carrier protein] + Malonyl-[acyl-carrier protein] <=> Acetoacetyl-[acp]. Acetyl-[acyl-carrier protein] + Malonyl-[acyl-carrier protein] <=> Acetoacetyl-[acp] + CO2 + Acyl-carrier protein (R04355, EC 2.3.1.179). Catalysed by 3-oxoacyl-[acyl-carrier-protein] synthase II: fabF (HMPREF0772_12261).
(2) Acetoacetyl-[acp] <=> (3R)-3-Hydroxybutanoyl-[acyl-carrier protein]. (3R)-3-Hydroxybutanoyl-[acyl-carrier protein] + NADP+ <=> Acetoacetyl-[acp] + NADPH + H+ (R04533, EC 1.1.1.100). Catalysed by 3-oxoacyl-[acyl-carrier protein] reductase: HMPREF0772_11948, fabG (HMPREF0772_12001).
(3) (3R)-3-Hydroxybutanoyl-[acyl-carrier protein] <=> But-2-enoyl-[acyl-carrier protein]. (3R)-3-Hydroxybutanoyl-[acyl-carrier protein] <=> But-2-enoyl-[acyl-carrier protein] + H2O (R04428, EC 4.2.1.59). Catalysed by 3-hydroxyacyl-[acyl-carrier-protein] dehydratase: fabZ (HMPREF0772_11093).
(4) But-2-enoyl-[acyl-carrier protein] <=> Butyryl-[acp]. Butyryl-[acp] + NAD+ <=> But-2-enoyl-[acyl-carrier protein] + NADH + H+ (R04429, EC 1.3.1.9). Catalysed by enoyl-[acyl-carrier protein] reductase I: fabI (HMPREF0772_12226). Alternatively: Butyryl-[acp] + NADP+ <=> But-2-enoyl-[acyl-carrier protein] + NADPH + H+ (R04430, EC 1.3.1.10). Catalysed by enoyl-[acyl-carrier protein] reductase I: fabI.
(5) Butyryl-[acp] + Malonyl-[acyl-carrier protein] <=> 3-Oxohexanoyl-[acp]. Butyryl-[acp] + Malonyl-[acyl-carrier protein] <=> 3-Oxohexanoyl-[acp] + CO2 + Acyl-carrier protein (R04952, EC 2.3.1.179). Catalysed by 3-oxoacyl-[acyl-carrier-protein] synthase II: fabF.
(6) 3-Oxohexanoyl-[acp] <=> (3R)-3-Hydroxyhexanoyl-[acyl-carrier protein]. (3R)-3-Hydroxyhexanoyl-[acyl-carrier protein] + NADP+ <=> 3-Oxohexanoyl-[acp] + NADPH + H+ (R04953, EC 1.1.1.100). Catalysed by 3-oxoacyl-[acyl-carrier protein] reductase: HMPREF0772_11948, fabG.
(7) (3R)-3-Hydroxyhexanoyl-[acyl-carrier protein] <=> trans-Hex-2-enoyl-[acp]. (3R)-3-Hydroxyhexanoyl-[acyl-carrier protein] <=> trans-Hex-2-enoyl-[acp] + H2O (R04954, EC 4.2.1.59). Catalysed by 3-hydroxyacyl-[acyl-carrier-protein] dehydratase: fabZ.
(8) trans-Hex-2-enoyl-[acp] <=> Hexanoyl-[acp]. Hexanoyl-[acp] + NAD+ <=> trans-Hex-2-enoyl-[acp] + NADH + H+ (R04955, EC 1.3.1.9). Catalysed by enoyl-[acyl-carrier protein] reductase I: fabI. Alternatively: Hexanoyl-[acp] + NADP+ <=> trans-Hex-2-enoyl-[acp] + NADPH + H+ (R04956, EC 1.3.1.10). Catalysed by enoyl-[acyl-carrier protein] reductase I: fabI.
(9) Hexanoyl-[acp] + Malonyl-[acyl-carrier protein] <=> 3-Oxooctanoyl-[acp]. Hexanoyl-[acp] + Malonyl-[acyl-carrier protein] <=> 3-Oxooctanoyl-[acp] + CO2 + Acyl-carrier protein (R04957, EC 2.3.1.179). Catalysed by 3-oxoacyl-[acyl-carrier-protein] synthase II: fabF.
(10) 3-Oxooctanoyl-[acp] <=> (3R)-3-Hydroxyoctanoyl-[acyl-carrier protein]. (3R)-3-Hydroxyoctanoyl-[acyl-carrier protein] + NADP+ <=> 3-Oxooctanoyl-[acp] + NADPH + H+ (R04536, EC 1.1.1.100). Catalysed by 3-oxoacyl-[acyl-carrier protein] reductase: HMPREF0772_11948, fabG.
(11) (3R)-3-Hydroxyoctanoyl-[acyl-carrier protein] <=> trans-Oct-2-enoyl-[acp]. (3R)-3-Hydroxyoctanoyl-[acyl-carrier protein] <=> trans-Oct-2-enoyl-[acp] + H2O (R04537, EC 4.2.1.59). Catalysed by 3-hydroxyacyl-[acyl-carrier-protein] dehydratase: fabZ.
(12) trans-Oct-2-enoyl-[acp] <=> Octanoyl-[acp]. Octanoyl-[acp] + NAD+ <=> trans-Oct-2-enoyl-[acp] + NADH + H+ (R04958, EC 1.3.1.9). Catalysed by enoyl-[acyl-carrier protein] reductase I: fabI. Alternatively: Octanoyl-[acp] + NADP+ <=> trans-Oct-2-enoyl-[acp] + NADPH + H+ (R04959, EC 1.3.1.10). Catalysed by enoyl-[acyl-carrier protein] reductase I: fabI.
(13) Octanoyl-[acp] + Malonyl-[acyl-carrier protein] <=> 3-Oxodecanoyl-[acp]. Octanoyl-[acp] + Malonyl-[acyl-carrier protein] <=> 3-Oxodecanoyl-[acp] + CO2 + Acyl-carrier protein (R04960, EC 2.3.1.179). Catalysed by 3-oxoacyl-[acyl-carrier-protein] synthase II: fabF.
(14) 3-Oxodecanoyl-[acp] <=> (3R)-3-Hydroxydecanoyl-[acyl-carrier protein]. (3R)-3-Hydroxydecanoyl-[acyl-carrier protein] + NADP+ <=> 3-Oxodecanoyl-[acp] + NADPH (R04534, EC 1.1.1.100). Catalysed by 3-oxoacyl-[acyl-carrier protein] reductase: HMPREF0772_11948, fabG.
(15) (3R)-3-Hydroxydecanoyl-[acyl-carrier protein] <=> trans-Dec-2-enoyl-[acp]. (3R)-3-Hydroxydecanoyl-[acyl-carrier protein] <=> trans-Dec-2-enoyl-[acp] + H2O (R04535, EC 4.2.1.59). Catalysed by 3-hydroxyacyl-[acyl-carrier-protein] dehydratase: fabZ.
(16) trans-Dec-2-enoyl-[acp] <=> Decanoyl-[acp]. Decanoyl-[acp] + NAD+ <=> trans-Dec-2-enoyl-[acp] + NADH + H+ (R04961, EC 1.3.1.9). Catalysed by enoyl-[acyl-carrier protein] reductase I: fabI. Alternatively: Decanoyl-[acp] + NADP+ <=> trans-Dec-2-enoyl-[acp] + NADPH + H+ (R04962, EC 1.3.1.10). Catalysed by enoyl-[acyl-carrier protein] reductase I: fabI.
(17) Decanoyl-[acp] + Malonyl-[acyl-carrier protein] <=> 3-Oxododecanoyl-[acp]. Decanoyl-[acp] + Malonyl-[acyl-carrier protein] <=> 3-Oxododecanoyl-[acp] + CO2 + Acyl-carrier protein (R04963, EC 2.3.1.179). Catalysed by 3-oxoacyl-[acyl-carrier-protein] synthase II: fabF.
(18) 3-Oxododecanoyl-[acp] <=> (3R)-3-Hydroxydodecanoyl-[acyl-carrier protein]. (3R)-3-Hydroxydodecanoyl-[acyl-carrier protein] + NADP+ <=> 3-Oxododecanoyl-[acp] + NADPH + H+ (R04964, EC 1.1.1.100). Catalysed by 3-oxoacyl-[acyl-carrier protein] reductase: HMPREF0772_11948, fabG.
(19) (3R)-3-Hydroxydodecanoyl-[acyl-carrier protein] <=> trans-Dodec-2-enoyl-[acp]. (3R)-3-Hydroxydodecanoyl-[acyl-carrier protein] <=> trans-Dodec-2-enoyl-[acp] + H2O (R04965, EC 4.2.1.59). Catalysed by 3-hydroxyacyl-[acyl-carrier-protein] dehydratase: fabZ.
(20) trans-Dodec-2-enoyl-[acp] <=> Dodecanoyl-[acyl-carrier protein]. Dodecanoyl-[acyl-carrier protein] + NAD+ <=> trans-Dodec-2-enoyl-[acp] + NADH + H+ (R04724, EC 1.3.1.9). Catalysed by enoyl-[acyl-carrier protein] reductase I: fabI. Alternatively: Dodecanoyl-[acyl-carrier protein] + NADP+ <=> trans-Dodec-2-enoyl-[acp] + NADPH + H+ (R04725, EC 1.3.1.10). Catalysed by enoyl-[acyl-carrier protein] reductase I: fabI.
(21) Dodecanoyl-[acyl-carrier protein] + Malonyl-[acyl-carrier protein] <=> 3-Oxotetradecanoyl-[acp]. Dodecanoyl-[acyl-carrier protein] + Malonyl-[acyl-carrier protein] <=> 3-Oxotetradecanoyl-[acp] + CO2 + Acyl-carrier protein (R04726, EC 2.3.1.179). Catalysed by 3-oxoacyl-[acyl-carrier-protein] synthase II: fabF.
(22) 3-Oxotetradecanoyl-[acp] <=> (3R)-3-Hydroxytetradecanoyl-[acyl-carrier protein]. (3R)-3-Hydroxytetradecanoyl-[acyl-carrier protein] + NADP+ <=> 3-Oxotetradecanoyl-[acp] + NADPH + H+ (R04566, EC 1.1.1.100). Catalysed by 3-oxoacyl-[acyl-carrier protein] reductase: HMPREF0772_11948, fabG.
(23) (3R)-3-Hydroxytetradecanoyl-[acyl-carrier protein] <=> trans-Tetradec-2-enoyl-[acp]. (3R)-3-Hydroxytetradecanoyl-[acyl-carrier protein] <=> trans-Tetradec-2-enoyl-[acp] + H2O (R04568, EC 4.2.1.59). Catalysed by 3-hydroxyacyl-[acyl-carrier-protein] dehydratase: fabZ.
(24) trans-Tetradec-2-enoyl-[acp] <=> Tetradecanoyl-[acp]. Tetradecanoyl-[acp] + NAD+ <=> trans-Tetradec-2-enoyl-[acp] + NADH + H+ (R04966, EC 1.3.1.9). Catalysed by enoyl-[acyl-carrier protein] reductase I: fabI. Alternatively: Tetradecanoyl-[acp] + NADP+ <=> trans-Tetradec-2-enoyl-[acp] + NADPH + H+ (R04967, EC 1.3.1.10). Catalysed by enoyl-[acyl-carrier protein] reductase I: fabI.
(25) Tetradecanoyl-[acp] + Malonyl-[acyl-carrier protein] <=> 3-Oxohexadecanoyl-[acp]. Tetradecanoyl-[acp] + Malonyl-[acyl-carrier protein] <=> 3-Oxohexadecanoyl-[acp] + CO2 + Acyl-carrier protein (R04968, EC 2.3.1.179). Catalysed by 3-oxoacyl-[acyl-carrier-protein] synthase II: fabF.
(26) 3-Oxohexadecanoyl-[acp] <=> (3R)-3-Hydroxypalmitoyl-[acyl-carrier protein]. (3R)-3-Hydroxypalmitoyl-[acyl-carrier protein] + NADP+ <=> 3-Oxohexadecanoyl-[acp] + NADPH + H+ (R04543, EC 1.1.1.100). Catalysed by 3-oxoacyl-[acyl-carrier protein] reductase: HMPREF0772_11948, fabG.
(27) (3R)-3-Hydroxypalmitoyl-[acyl-carrier protein] <=> trans-Hexadec-2-enoyl-[acp]. (3R)-3-Hydroxypalmitoyl-[acyl-carrier protein] <=> trans-Hexadec-2-enoyl-[acp] + H2O (R04544, EC 4.2.1.59). Catalysed by 3-hydroxyacyl-[acyl-carrier-protein] dehydratase: fabZ.
(28) trans-Hexadec-2-enoyl-[acp] <=> Hexadecanoyl-[acp]. Hexadecanoyl-[acp] + NAD+ <=> trans-Hexadec-2-enoyl-[acp] + NADH + H+ (R04969, EC 1.3.1.9). Catalysed by enoyl-[acyl-carrier protein] reductase I: fabI. Alternatively: Hexadecanoyl-[acp] + NADP+ <=> trans-Hexadec-2-enoyl-[acp] + NADPH + H+ (R04970, EC 1.3.1.10). Catalysed by enoyl-[acyl-carrier protein] reductase I: fabI.

## Citrate cycle (TCA cycle, Krebs cycle) (module M00009, complete in this genome)
(1) Acetyl-CoA + Oxaloacetate <=> Citrate. Citrate + CoA <=> Acetyl-CoA + H2O + Oxaloacetate (R00351, EC 2.3.3.1). Catalysed by citrate synthase: HMPREF0772_11456.
(2) Citrate <=> Isocitrate. Citrate <=> cis-Aconitate + H2O (R01325, EC 4.2.1.3). Catalysed by aconitate hydratase: acnA (HMPREF0772_11859). Then: Isocitrate <=> cis-Aconitate + H2O (R01900, EC 4.2.1.3). Catalysed by aconitate hydratase: acnA. Alternatively: Citrate <=> Isocitrate (R01324, EC 4.2.1.3). Catalysed by aconitate hydratase: acnA.
(3) Isocitrate <=> 2-Oxoglutarate. Isocitrate + NADP+ <=> Oxalosuccinate + NADPH + H+ (R01899, EC 1.1.1.42). Catalysed by isocitrate dehydrogenase: icd (HMPREF0772_11457). Then: Oxalosuccinate <=> 2-Oxoglutarate + CO2 (R00268, EC 1.1.1.42). Catalysed by isocitrate dehydrogenase: icd. Alternatively: Isocitrate + NADP+ <=> 2-Oxoglutarate + CO2 + NADPH + H+ (R00267, EC 1.1.1.42). Catalysed by isocitrate dehydrogenase: icd.
(4) 2-Oxoglutarate + Enzyme N6-(lipoyl)lysine => [Dihydrolipoyllysine-residue succinyltransferase] S-succinyldihydrolipoyllysine. 2-Oxoglutarate + Thiamin diphosphate <=> 3-Carboxy-1-hydroxypropyl-ThPP + CO2 (R00621, EC 1.2.4.2). Catalysed by 2-oxoglutarate dehydrogenase E1 component: sucA (HMPREF0772_11796). Then: 3-Carboxy-1-hydroxypropyl-ThPP + Enzyme N6-(lipoyl)lysine <=> [Dihydrolipoyllysine-residue succinyltransferase] S-succinyldihydrolipoyllysine + Thiamin diphosphate (R03316, EC 1.2.4.2). Catalysed by 2-oxoglutarate dehydrogenase E1 component: sucA. Alternatively: 2-Oxoglutarate + Enzyme N6-(lipoyl)lysine <=> [Dihydrolipoyllysine-residue succinyltransferase] S-succinyldihydrolipoyllysine + CO2 (R01700, EC 1.2.4.2). Catalysed by 2-oxoglutarate dehydrogenase E1 component: sucA.
(5) [Dihydrolipoyllysine-residue succinyltransferase] S-succinyldihydrolipoyllysine => Succinyl-CoA + Enzyme N6-(dihydrolipoyl)lysine. Succinyl-CoA + Enzyme N6-(dihydrolipoyl)lysine <=> CoA + [Dihydrolipoyllysine-residue succinyltransferase] S-succinyldihydrolipoyllysine (R02570, EC 2.3.1.61). Catalysed by 2-oxoglutarate dehydrogenase E2 component (dihydrolipoamide succinyltransferase): sucB (HMPREF0772_11797).
(6) Enzyme N6-(dihydrolipoyl)lysine <=> Enzyme N6-(lipoyl)lysine. Enzyme N6-(dihydrolipoyl)lysine + NAD+ <=> Enzyme N6-(lipoyl)lysine + NADH + H+ (R07618, EC 1.8.1.4). Catalysed by dihydrolipoyl dehydrogenase: lpdA (HMPREF0772_11622), lpdA (HMPREF0772_12136).
* Alternative to steps 4-5: 2-Oxoglutarate <=> Succinyl-CoA. 2 Reduced ferredoxin + Succinyl-CoA + CO2 + 2 H+ <=> 2 Oxidized ferredoxin + 2-Oxoglutarate + CoA (R01197, EC 1.2.7.11, 1.2.7.3). Catalysed by 2-oxoglutarate/2-oxoacid ferredoxin oxidoreductase subunit alpha: HMPREF0772_11939; 2-oxoglutarate/2-oxoacid ferredoxin oxidoreductase subunit beta: HMPREF0772_11938.
(7) Succinyl-CoA <=> Succinate. ATP + Succinate + CoA <=> ADP + Orthophosphate + Succinyl-CoA (R00405, EC 6.2.1.5). Catalysed by succinyl-CoA synthetase alpha subunit: HMPREF0772_11985; succinyl-CoA synthetase beta subunit: sucC (HMPREF0772_11986).
(8) Succinate <=> Fumarate. Quinone + Succinate <=> Hydroquinone + Fumarate (R02164, EC 1.3.5.1). Catalysed by succinate dehydrogenase flavoprotein subunit: sdhA (HMPREF0772_12085); succinate dehydrogenase iron-sulfur subunit: sdhB (HMPREF0772_12084); succinate dehydrogenase cytochrome b subunit: HMPREF0772_12086.
(9) Fumarate <=> (S)-Malate. (S)-Malate <=> Fumarate + H2O (R01082, EC 4.2.1.2). Catalysed by fumarate hydratase, class II: fumC (HMPREF0772_11293).
(10) (S)-Malate <=> Oxaloacetate. (S)-Malate + Quinone <=> Oxaloacetate + Hydroquinone (R00361, EC 1.1.5.4). Catalysed by malate dehydrogenase (quinone): mqo (HMPREF0772_10585), mqo (HMPREF0772_10824).

## Tetrahydrofolate biosynthesis, GTP => THF (module M00126, complete in this genome)
(1) GTP <=> Formamidopyrimidine nucleoside triphosphate. GTP + H2O <=> Formamidopyrimidine nucleoside triphosphate (R00428, EC 3.5.4.16). Catalysed by GTP cyclohydrolase IB: HMPREF0772_12622.
(2) Formamidopyrimidine nucleoside triphosphate <=> 2,5-Diaminopyrimidine nucleoside triphosphate. Formamidopyrimidine nucleoside triphosphate + H2O <=> 2,5-Diaminopyrimidine nucleoside triphosphate + Formate (R05046, EC 3.5.4.16). Catalysed by GTP cyclohydrolase IB: HMPREF0772_12622.
(3) 2,5-Diaminopyrimidine nucleoside triphosphate <=> 2,5-Diamino-6-(5'-triphosphoryl-3',4'-trihydroxy-2'-oxopentyl)-amino-4-oxopyrimidine (R05048, EC 3.5.4.16). Catalysed by GTP cyclohydrolase IB: HMPREF0772_12622.
(4) 2,5-Diamino-6-(5'-triphosphoryl-3',4'-trihydroxy-2'-oxopentyl)-amino-4-oxopyrimidine <=> 7,8-Dihydroneopterin 3'-triphosphate. 7,8-Dihydroneopterin 3'-triphosphate + H2O <=> 2,5-Diamino-6-(5'-triphosphoryl-3',4'-trihydroxy-2'-oxopentyl)-amino-4-oxopyrimidine (R04639, EC 3.5.4.16). Catalysed by GTP cyclohydrolase IB: HMPREF0772_12622.
(5) 7,8-Dihydroneopterin 3'-triphosphate <=> Dihydroneopterin phosphate. Reaction R04638. No gene is listed for this step.
(6) Dihydroneopterin phosphate <=> 7,8-Dihydroneopterin. Reaction R04621. No gene is listed for this step.
* Alternative to steps 5-6: 7,8-Dihydroneopterin 3'-triphosphate <=> 7,8-Dihydroneopterin. 7,8-Dihydroneopterin 3'-triphosphate + 3 H2O <=> 7,8-Dihydroneopterin + 3 Orthophosphate (R04620, EC 3.1.3.1). Catalysed by alkaline phosphatase: HMPREF0772_10562.
(7) 7,8-Dihydroneopterin <=> 6-(Hydroxymethyl)-7,8-dihydropterin. 7,8-Dihydroneopterin <=> Glycolaldehyde + 6-(Hydroxymethyl)-7,8-dihydropterin (R03504, EC 4.1.2.25). Catalysed by 7,8-dihydroneopterin aldolase/epimerase/oxygenase: folB (HMPREF0772_10003).
(8) 6-(Hydroxymethyl)-7,8-dihydropterin <=> 6-Hydroxymethyl-7,8-dihydropterin diphosphate. ATP + 6-(Hydroxymethyl)-7,8-dihydropterin <=> AMP + 6-Hydroxymethyl-7,8-dihydropterin diphosphate (R03503, EC 2.7.6.3). Catalysed by 2-amino-4-hydroxy-6-hydroxymethyldihydropteridine diphosphokinase: folK (HMPREF0772_10002).
(9) From the product of step 7: 6-(Hydroxymethyl)-7,8-dihydropterin <=> Dihydropteroate. 6-(Hydroxymethyl)-7,8-dihydropterin + 4-Aminobenzoate <=> Dihydropteroate + H2O (R03066, EC 2.5.1.15). Catalysed by dihydropteroate synthase: folP (HMPREF0772_10004).
(10) From the product of step 8: 6-Hydroxymethyl-7,8-dihydropterin diphosphate <=> Dihydropteroate. 6-Hydroxymethyl-7,8-dihydropterin diphosphate + 4-Aminobenzoate <=> Diphosphate + Dihydropteroate (R03067, EC 2.5.1.15). Catalysed by dihydropteroate synthase: folP.
(11) Dihydropteroate <=> Dihydrofolate. ATP + Dihydropteroate + L-Glutamate <=> ADP + Orthophosphate + Dihydrofolate (R02237, EC 6.3.2.12, 6.3.2.17). Catalysed by dihydrofolate synthase / folylpolyglutamate synthase: folC (HMPREF0772_11487).
(12) Dihydrofolate <=> Tetrahydrofolate. Tetrahydrofolate + NAD+ <=> Dihydrofolate + NADH + H+ (R00936, EC 1.5.1.3). Catalysed by dihydrofolate reductase: folA (HMPREF0772_11780). Alternatively: Tetrahydrofolate + NADP+ <=> Dihydrofolate + NADPH + H+ (R00939, EC 1.5.1.3). Catalysed by dihydrofolate reductase: folA.

## Pentose phosphate pathway (Pentose phosphate cycle) (module M00004, complete in this genome)
(1) beta-D-Glucose 6-phosphate <=> D-Glucono-1,5-lactone 6-phosphate. beta-D-Glucose 6-phosphate + NADP+ <=> D-Glucono-1,5-lactone 6-phosphate + NADPH + H+ (R02736, EC 1.1.1.363, 1.1.1.49). Catalysed by glucose-6-phosphate 1-dehydrogenase: zwf (HMPREF0772_11636). Alternatively: beta-D-Glucose 6-phosphate + NAD+ <=> D-Glucono-1,5-lactone 6-phosphate + NADH + H+ (R10907, EC 1.1.1.363). Catalysed by glucose-6-phosphate 1-dehydrogenase: zwf.
(2) D-Glucono-1,5-lactone 6-phosphate <=> 6-Phospho-D-gluconate. D-Glucono-1,5-lactone 6-phosphate + H2O <=> 6-Phospho-D-gluconate (R02035, EC 3.1.1.31). Catalysed by 6-phosphogluconolactonase: HMPREF0772_11219.
(3) 6-Phospho-D-gluconate <=> D-Ribulose 5-phosphate. 6-Phospho-D-gluconate + NADP+ <=> D-Ribulose 5-phosphate + CO2 + NADPH + H+ (R01528, EC 1.1.1.44). Catalysed by 6-phosphogluconate dehydrogenase: gnd (HMPREF0772_11629). Alternatively: 6-Phospho-D-gluconate + NAD+ <=> D-Ribulose 5-phosphate + CO2 + NADH + H+ (R10221, EC 1.1.1.343). Catalysed by 6-phosphogluconate dehydrogenase: gnd.
(4) D-Ribulose 5-phosphate <=> D-Xylulose 5-phosphate (R01529, EC 5.1.3.1). Catalysed by ribulose-phosphate 3-epimerase: rpe (HMPREF0772_12010).
(5) From the product of step 3: D-Ribulose 5-phosphate <=> D-Ribose 5-phosphate. D-Ribose 5-phosphate <=> D-Ribulose 5-phosphate (R01056, EC 5.3.1.6). Catalysed by ribose 5-phosphate isomerase A: rpiA (HMPREF0772_10858).
(6) D-Ribose 5-phosphate + D-Xylulose 5-phosphate <=> Sedoheptulose 7-phosphate + D-Glyceraldehyde 3-phosphate. Sedoheptulose 7-phosphate + D-Glyceraldehyde 3-phosphate <=> D-Ribose 5-phosphate + D-Xylulose 5-phosphate (R01641, EC 2.2.1.1). Catalysed by transketolase: tkt (HMPREF0772_11866).
(7) Sedoheptulose 7-phosphate + D-Glyceraldehyde 3-phosphate <=> D-Erythrose 4-phosphate + D-Fructose 6-phosphate (R08575, EC 2.2.1.2). Catalysed by transaldolase: HMPREF0772_11372.
(8) D-Erythrose 4-phosphate + D-Xylulose 5-phosphate <=> D-Fructose 6-phosphate + D-Glyceraldehyde 3-phosphate. D-Fructose 6-phosphate + D-Glyceraldehyde 3-phosphate <=> D-Erythrose 4-phosphate + D-Xylulose 5-phosphate (R01067, EC 2.2.1.1). Catalysed by transketolase: tkt.
(9) D-Fructose 6-phosphate <=> alpha-D-Glucose 6-phosphate. alpha-D-Glucose 6-phosphate <=> D-Fructose 6-phosphate (R13199, EC 5.3.1.9). Catalysed by glucose-6-phosphate isomerase: pgi (HMPREF0772_12284).
(10) alpha-D-Glucose 6-phosphate <=> beta-D-Glucose 6-phosphate (R02739, EC 5.3.1.9). Catalysed by glucose-6-phosphate isomerase: pgi.

## Valine/isoleucine biosynthesis, pyruvate => valine / 2-oxobutanoate => isoleucine (module M00019, complete in this genome)
(1) Pyruvate <=> (S)-2-Acetolactate. (S)-2-Acetolactate + CO2 <=> 2 Pyruvate (R00226, EC 2.2.1.6). Catalysed by acetolactate synthase I/II/III large subunit: alsS (HMPREF0772_10984), ilvB (HMPREF0772_11144); acetolactate synthase I/III small subunit: HMPREF0772_11143.
(2) (S)-2-Acetolactate <=> 3-Hydroxy-3-methyl-2-oxobutanoic acid (R05071, EC 1.1.1.86). Catalysed by ketol-acid reductoisomerase: ilvC (HMPREF0772_11142).
(3) 3-Hydroxy-3-methyl-2-oxobutanoic acid => (R)-2,3-Dihydroxy-3-methylbutanoate. (R)-2,3-Dihydroxy-3-methylbutanoate + NADP+ <=> 3-Hydroxy-3-methyl-2-oxobutanoic acid + NADPH + H+ (R04440, EC 1.1.1.86). Catalysed by ketol-acid reductoisomerase: ilvC.
* Alternative to steps 2-3: (S)-2-Acetolactate => (R)-2,3-Dihydroxy-3-methylbutanoate. (R)-2,3-Dihydroxy-3-methylbutanoate + NADP+ <=> (S)-2-Acetolactate + NADPH + H+ (R04439, EC 1.1.1.86). Catalysed by ketol-acid reductoisomerase: ilvC.
(4) (R)-2,3-Dihydroxy-3-methylbutanoate <=> 3-Methyl-2-oxobutanoic acid. (R)-2,3-Dihydroxy-3-methylbutanoate <=> 3-Methyl-2-oxobutanoic acid + H2O (R04441, EC 4.2.1.9). Catalysed by dihydroxy-acid dehydratase: ilvD (HMPREF0772_11145).
(5) 3-Methyl-2-oxobutanoic acid <=> L-Valine. L-Valine + 2-Oxoglutarate <=> 3-Methyl-2-oxobutanoic acid + L-Glutamate (R01214, EC 2.6.1.42). Catalysed by branched-chain amino acid aminotransferase: ilvE (HMPREF0772_12635).
(6) New starting compound: 2-Oxobutanoate <=> (S)-2-Aceto-2-hydroxybutanoate. Pyruvate + 2-Oxobutanoate <=> (S)-2-Aceto-2-hydroxybutanoate + CO2 (R08648, EC 2.2.1.6). Catalysed by acetolactate synthase I/II/III large subunit: alsS, ilvB; acetolactate synthase I/III small subunit: HMPREF0772_11143.
(7) (S)-2-Aceto-2-hydroxybutanoate <=> (R)-3-Hydroxy-3-methyl-2-oxopentanoate (R05069, EC 1.1.1.86). Catalysed by ketol-acid reductoisomerase: ilvC.
(8) (R)-3-Hydroxy-3-methyl-2-oxopentanoate => (R)-2,3-Dihydroxy-3-methylpentanoate. (R)-2,3-Dihydroxy-3-methylpentanoate + NADP+ <=> (R)-3-Hydroxy-3-methyl-2-oxopentanoate + NADPH + H+ (R05068, EC 1.1.1.86). Catalysed by ketol-acid reductoisomerase: ilvC.
(9) (R)-2,3-Dihydroxy-3-methylpentanoate <=> (S)-3-Methyl-2-oxopentanoic acid. (R)-2,3-Dihydroxy-3-methylpentanoate <=> (S)-3-Methyl-2-oxopentanoic acid + H2O (R05070, EC 4.2.1.9). Catalysed by dihydroxy-acid dehydratase: ilvD.
(10) (S)-3-Methyl-2-oxopentanoic acid <=> L-Isoleucine. L-Isoleucine + 2-Oxoglutarate <=> (S)-3-Methyl-2-oxopentanoic acid + L-Glutamate (R02199, EC 2.6.1.42). Catalysed by branched-chain amino acid aminotransferase: ilvE.

## De novo purine biosynthesis, PRPP + glutamine => IMP (module M00048, complete in this genome)
(1) 5-Phospho-alpha-D-ribose 1-diphosphate + L-Glutamine <=> 5-Phosphoribosylamine. 5-Phosphoribosylamine + Diphosphate + L-Glutamate <=> L-Glutamine + 5-Phospho-alpha-D-ribose 1-diphosphate + H2O (R01072, EC 2.4.2.14). Catalysed by amidophosphoribosyltransferase: purF (HMPREF0772_12163).
(2) 5-Phosphoribosylamine <=> 5'-Phosphoribosylglycinamide. ATP + 5-Phosphoribosylamine + Glycine <=> ADP + Orthophosphate + 5'-Phosphoribosylglycinamide (R04144, EC 6.3.4.13). Catalysed by phosphoribosylamine---glycine ligase: purD (HMPREF0772_12159).
(3) 5'-Phosphoribosylglycinamide <=> 5'-Phosphoribosyl-N-formylglycinamide. 10-Formyltetrahydrofolate + 5'-Phosphoribosylglycinamide <=> Tetrahydrofolate + 5'-Phosphoribosyl-N-formylglycinamide (R04325, EC 2.1.2.2). Catalysed by phosphoribosylglycinamide formyltransferase 1: purN (HMPREF0772_12161).
(4) 5'-Phosphoribosyl-N-formylglycinamide <=> 2-(Formamido)-N1-(5'-phosphoribosyl)acetamidine. ATP + 5'-Phosphoribosyl-N-formylglycinamide + L-Glutamine + H2O <=> ADP + Orthophosphate + 2-(Formamido)-N1-(5'-phosphoribosyl)acetamidine + L-Glutamate (R04463, EC 6.3.5.3). Catalysed by phosphoribosylformylglycinamidine synthase subunit PurS: purS (HMPREF0772_12166); phosphoribosylformylglycinamidine synthase subunit PurQ / glutaminase: purQ (HMPREF0772_12165); phosphoribosylformylglycinamidine synthase subunit PurL: purL (HMPREF0772_12164).
(5) 2-(Formamido)-N1-(5'-phosphoribosyl)acetamidine <=> Aminoimidazole ribotide. ATP + 2-(Formamido)-N1-(5'-phosphoribosyl)acetamidine <=> ADP + Orthophosphate + Aminoimidazole ribotide (R04208, EC 6.3.3.1). Catalysed by phosphoribosylformylglycinamidine cyclo-ligase: purM (HMPREF0772_12162).
(6) Aminoimidazole ribotide <=> 5-Carboxyamino-1-(5-phospho-D-ribosyl)imidazole. ATP + Aminoimidazole ribotide + HCO3- <=> ADP + Orthophosphate + 5-Carboxyamino-1-(5-phospho-D-ribosyl)imidazole (R07404, EC 6.3.4.18). Catalysed by 5-(carboxyamino)imidazole ribonucleotide synthase: purK (HMPREF0772_12168).
(7) 5-Carboxyamino-1-(5-phospho-D-ribosyl)imidazole <=> 1-(5-Phospho-D-ribosyl)-5-amino-4-imidazolecarboxylate (R07405, EC 5.4.99.18). Catalysed by 5-(carboxyamino)imidazole ribonucleotide mutase: purE (HMPREF0772_12169).
(8) 1-(5-Phospho-D-ribosyl)-5-amino-4-imidazolecarboxylate <=> 1-(5'-Phosphoribosyl)-5-amino-4-(N-succinocarboxamide)-imidazole. ATP + 1-(5-Phospho-D-ribosyl)-5-amino-4-imidazolecarboxylate + L-Aspartate <=> ADP + Orthophosphate + 1-(5'-Phosphoribosyl)-5-amino-4-(N-succinocarboxamide)-imidazole (R04591, EC 6.3.2.6). Catalysed by phosphoribosylaminoimidazole-succinocarboxamide synthase: purC (HMPREF0772_12167).
(9) 1-(5'-Phosphoribosyl)-5-amino-4-(N-succinocarboxamide)-imidazole <=> 1-(5'-Phosphoribosyl)-5-amino-4-imidazolecarboxamide. 1-(5'-Phosphoribosyl)-5-amino-4-(N-succinocarboxamide)-imidazole <=> Fumarate + 1-(5'-Phosphoribosyl)-5-amino-4-imidazolecarboxamide (R04559, EC 4.3.2.2). Catalysed by adenylosuccinate lyase: purB (HMPREF0772_11234).
(10) 1-(5'-Phosphoribosyl)-5-amino-4-imidazolecarboxamide <=> 1-(5'-Phosphoribosyl)-5-formamido-4-imidazolecarboxamide. 10-Formyltetrahydrofolate + 1-(5'-Phosphoribosyl)-5-amino-4-imidazolecarboxamide <=> Tetrahydrofolate + 1-(5'-Phosphoribosyl)-5-formamido-4-imidazolecarboxamide (R04560, EC 2.1.2.3). Catalysed by phosphoribosylaminoimidazolecarboxamide formyltransferase / IMP cyclohydrolase: purH (HMPREF0772_12160).
(11) 1-(5'-Phosphoribosyl)-5-formamido-4-imidazolecarboxamide <=> IMP. IMP + H2O <=> 1-(5'-Phosphoribosyl)-5-formamido-4-imidazolecarboxamide (R01127, EC 3.5.4.10). Catalysed by phosphoribosylaminoimidazolecarboxamide formyltransferase / IMP cyclohydrolase: purH.

## Glycolysis (Embden-Meyerhof pathway), glucose => pyruvate (module M00001, complete in this genome)
(1) alpha-D-Glucose <=> alpha-D-Glucose 6-phosphate. ATP + alpha-D-Glucose <=> ADP + alpha-D-Glucose 6-phosphate (R01786, EC 2.7.1.2). Catalysed by glucokinase: HMPREF0772_11594.
(2) alpha-D-Glucose 6-phosphate <=> D-Fructose 6-phosphate. Reaction R13199 (pgi), as in step 9 of module M00004.
(3) D-Fructose 6-phosphate <=> D-Fructose 1,6-bisphosphate. ATP + D-Fructose 6-phosphate <=> ADP + D-Fructose 1,6-bisphosphate (R00756, EC 2.7.1.11). Catalysed by 6-phosphofructokinase 1: pfkA (HMPREF0772_11453).
(4) D-Fructose 1,6-bisphosphate <=> Glycerone phosphate + D-Glyceraldehyde 3-phosphate (R01068, EC 4.1.2.13). Catalysed by fructose-bisphosphate aldolase, class I: HMPREF0772_10586; fructose-bisphosphate aldolase, class II: fba (HMPREF0772_11065).
(5) Glycerone phosphate <=> D-Glyceraldehyde 3-phosphate. D-Glyceraldehyde 3-phosphate <=> Glycerone phosphate (R01015, EC 5.3.1.1). Catalysed by triosephosphate isomerase (TIM): tpiA (HMPREF0772_12404).
(6) D-Glyceraldehyde 3-phosphate <=> 3-Phospho-D-glyceroyl phosphate. D-Glyceraldehyde 3-phosphate + Orthophosphate + NAD+ <=> 3-Phospho-D-glyceroyl phosphate + NADH + H+ (R01061, EC 1.2.1.12, 1.2.1.59). Catalysed by glyceraldehyde 3-phosphate dehydrogenase (phosphorylating): gap (HMPREF0772_12406); glyceraldehyde-3-phosphate dehydrogenase (NAD(P)+) (phosphorylating): gap (HMPREF0772_11464). Alternatively: D-Glyceraldehyde 3-phosphate + Orthophosphate + NADP+ <=> 3-Phospho-D-glyceroyl phosphate + NADPH + H+ (R01063, EC 1.2.1.59). Catalysed by glyceraldehyde-3-phosphate dehydrogenase (NAD(P)+) (phosphorylating): gap.
(7) 3-Phospho-D-glyceroyl phosphate <=> 3-Phospho-D-glycerate. ATP + 3-Phospho-D-glycerate <=> ADP + 3-Phospho-D-glyceroyl phosphate (R01512, EC 2.7.2.3). Catalysed by phosphoglycerate kinase: pgk (HMPREF0772_12405).
(8) 3-Phospho-D-glycerate <=> 2-Phospho-D-glycerate. 2-Phospho-D-glycerate <=> 3-Phospho-D-glycerate (R01518, EC 5.4.2.11, 5.4.2.12). Catalysed by 2,3-bisphosphoglycerate-dependent phosphoglycerate mutase: HMPREF0772_10119, HMPREF0772_10771; 2,3-bisphosphoglycerate-independent phosphoglycerate mutase: gpmI (HMPREF0772_12403).
(9) 2-Phospho-D-glycerate <=> Phosphoenolpyruvate. 2-Phospho-D-glycerate <=> Phosphoenolpyruvate + H2O (R00658, EC 4.2.1.11). Catalysed by enolase 1/2/3: eno (HMPREF0772_12402).
(10) Phosphoenolpyruvate <=> Pyruvate. ATP + Pyruvate <=> ADP + Phosphoenolpyruvate (R00200, EC 2.7.1.40). Catalysed by pyruvate kinase: pyk (HMPREF0772_11454).

## Methionine biosynthesis, aspartate => homoserine => methionine (module M00017, complete in this genome)
(1) L-Aspartate <=> 4-Phospho-L-aspartate. ATP + L-Aspartate <=> ADP + 4-Phospho-L-aspartate (R00480, EC 2.7.2.4). Catalysed by aspartate kinase: HMPREF0772_11816, HMPREF0772_11881.
(2) 4-Phospho-L-aspartate <=> L-Aspartate 4-semialdehyde. L-Aspartate 4-semialdehyde + Orthophosphate + NADP+ <=> 4-Phospho-L-aspartate + NADPH + H+ (R02291, EC 1.2.1.11). Catalysed by aspartate-semialdehyde dehydrogenase: asd (HMPREF0772_11815).
(3) L-Aspartate 4-semialdehyde <=> L-Homoserine. L-Homoserine + NAD+ <=> L-Aspartate 4-semialdehyde + NADH + H+ (R01773, EC 1.1.1.3). Catalysed by homoserine dehydrogenase: HMPREF0772_11880. Alternatively: L-Homoserine + NADP+ <=> L-Aspartate 4-semialdehyde + NADPH + H+ (R01775, EC 1.1.1.3). Catalysed by homoserine dehydrogenase: HMPREF0772_11880.
(4) L-Homoserine <=> O-Succinyl-L-homoserine. Succinyl-CoA + L-Homoserine <=> CoA + O-Succinyl-L-homoserine (R01777, EC 2.3.1.46). Catalysed by homoserine O-acetyltransferase/O-succinyltransferase: HMPREF0772_10456.
(5) O-Succinyl-L-homoserine <=> L-Cystathionine. O-Succinyl-L-homoserine + L-Cysteine <=> L-Cystathionine + Succinate (R03260, EC 2.5.1.48). Catalysed by cystathionine gamma-synthase: HMPREF0772_10135.
(6) From the product of step 3: L-Homoserine <=> O-Phospho-L-homoserine. ATP + L-Homoserine <=> ADP + O-Phospho-L-homoserine (R01771, EC 2.7.1.39). Catalysed by homoserine kinase: thrB (HMPREF0772_11878).
(7) O-Phospho-L-homoserine <=> L-Cystathionine. Reaction R13363. No gene is listed for this step.
(8) L-Cystathionine <=> L-Homocysteine. L-Cystathionine + H2O <=> L-Homocysteine + Ammonia + Pyruvate (R01286, EC 4.4.1.13). Catalysed by cysteine-S-conjugate beta-lyase: HMPREF0772_10136.
(9) L-Homocysteine <=> L-Methionine. 5-Methyltetrahydrofolate + L-Homocysteine <=> Tetrahydrofolate + L-Methionine (R00946, EC 2.1.1.13). Catalysed by methionine synthase / methylenetetrahydrofolate reductase (NADH): HMPREF0772_10137. Alternatively: 5-Methyltetrahydropteroyltri-L-glutamate + L-Homocysteine <=> Tetrahydropteroyltri-L-glutamate + L-Methionine (R04405, EC 2.1.1.14). Catalysed by 5-methyltetrahydropteroyltriglutamate--homocysteine methyltransferase: metE (HMPREF0772_10138).

## Riboflavin biosynthesis, plants and bacteria, GTP => riboflavin/FMN/FAD (module M00125, complete in this genome)
(1) GTP <=> 2,5-Diamino-6-(5-phospho-D-ribosylamino)pyrimidin-4(3H)-one. GTP + 4 H2O <=> Formate + 2,5-Diamino-6-(5-phospho-D-ribosylamino)pyrimidin-4(3H)-one + 2 Orthophosphate (R00425, EC 3.5.4.25). Catalysed by 3,4-dihydroxy 2-butanone 4-phosphate synthase / GTP cyclohydrolase II: ribB (HMPREF0772_11385).
(2) 2,5-Diamino-6-(5-phospho-D-ribosylamino)pyrimidin-4(3H)-one <=> 5-Amino-6-(5'-phosphoribosylamino)uracil. 2,5-Diamino-6-(5-phospho-D-ribosylamino)pyrimidin-4(3H)-one + H2O <=> 5-Amino-6-(5'-phosphoribosylamino)uracil + Ammonia (R03459, EC 3.5.4.26). Catalysed by diaminohydroxyphosphoribosylaminopyrimidine deaminase / 5-amino-6-(5-phosphoribosylamino)uracil reductase: ribD (HMPREF0772_11383).
(3) 5-Amino-6-(5'-phosphoribosylamino)uracil <=> 5-Amino-6-(5'-phospho-D-ribitylamino)uracil. 5-Amino-6-(5'-phospho-D-ribitylamino)uracil + NADP+ <=> 5-Amino-6-(5'-phosphoribosylamino)uracil + NADPH + H+ (R03458, EC 1.1.1.193). Catalysed by diaminohydroxyphosphoribosylaminopyrimidine deaminase / 5-amino-6-(5-phosphoribosylamino)uracil reductase: ribD.
(4) 5-Amino-6-(5'-phospho-D-ribitylamino)uracil <=> 5-Amino-6-(1-D-ribitylamino)uracil. 5-Amino-6-(5'-phospho-D-ribitylamino)uracil + H2O <=> 5-Amino-6-(1-D-ribitylamino)uracil + Orthophosphate (R07280, EC 3.1.3.104). Catalysed by 5-amino-6-(5-phospho-D-ribitylamino)uracil phosphatase: HMPREF0772_12274.
(5) New starting compound: D-Ribulose 5-phosphate <=> L-3,4-Dihydroxybutan-2-one 4-phosphate. D-Ribulose 5-phosphate <=> L-3,4-Dihydroxybutan-2-one 4-phosphate + Formate (R07281, EC 4.1.99.12). Catalysed by 3,4-dihydroxy 2-butanone 4-phosphate synthase / GTP cyclohydrolase II: ribB.
(6) 5-Amino-6-(1-D-ribitylamino)uracil + L-3,4-Dihydroxybutan-2-one 4-phosphate <=> 6,7-Dimethyl-8-(D-ribityl)lumazine. 5-Amino-6-(1-D-ribitylamino)uracil + L-3,4-Dihydroxybutan-2-one 4-phosphate <=> 6,7-Dimethyl-8-(D-ribityl)lumazine + 2 H2O + Orthophosphate (R04457, EC 2.5.1.78). Catalysed by 6,7-dimethyl-8-ribityllumazine synthase: ribH (HMPREF0772_11386).
(7) 6,7-Dimethyl-8-(D-ribityl)lumazine <=> Riboflavin. 2 6,7-Dimethyl-8-(D-ribityl)lumazine <=> Riboflavin + 5-Amino-6-(1-D-ribitylamino)uracil (R00066, EC 2.5.1.9). Catalysed by riboflavin synthase: ribE (HMPREF0772_11384).
